Methionine Metabolism in Achromobacter xylosoxidans
Subsystem of Achromobacter xylosoxidans GCA_022488545.1 (cristalzucsd/Achromobacter_xylosoxidans), a genome-scale metabolic model of Achromobacter xylosoxidans. It holds 17 reactions and 18 genes.
The model file names no subsystems; reactions are grouped by the subsystem or pathway that their identifiers have in BiGG, VMH, KEGG or MetaCyc, so a group may be only a fragment of its pathway.

reaction | equation | compartment | EC | gene rule | PMID
HSST: Homoserine O-succinyltransferase | L-Homoserine + Succinyl-CoA → O-Succinyl-L-homoserine + CoA | cytoplasm | 2.3.1.46 | - | -
SHSL1: O-succinylhomoserine lyase (L-cysteine) | L-Cysteine + O-Succinyl-L-homoserine → H+ + L-Cystathionine + Succinate | cytoplasm | 2.5.1.48 | G_MCH4578688__46__1 | -
CYSTL: Cystathionine b-lyase | L-Cystathionine + H2O → Ammonium + Pyruvate + L-Homocysteine | cytoplasm | 4.4.1.8 | G_MCH4579923__46__1 or G_MCH4581578__46__1 or G_MCH4579704__46__1 | -
METS: Methionine synthase | 5-Methyltetrahydrofolate + L-Homocysteine → H+ + L-Methionine + 5,6,7,8-Tetrahydrofolate | cytoplasm | 2.1.1.13 | G_MCH4580703__46__1 or G_MCH4580803__46__1 or G_MCH4582556__46__1 or G_MCH4579402__46__1 | -
METAT: Methionine adenosyltransferase | L-Methionine + ATP + H2O → Phosphate + S-Adenosyl-L-methionine + Diphosphate | cytoplasm | 2.5.1.6 | G_MCH4579268__46__1 | -
METOX2s: Methionine oxidation 2 (spontaneous) | L-Methionine + Hydrogen peroxide → H2O + L-methionine-R-sulfoxide | cytoplasm | - | G_MCH4581134__46__1 or G_MCH4580708__46__1 | -
METSOXR2: L-methionine-R-sulfoxide reductase | Reduced thioredoxin + L-methionine-R-sulfoxide → L-Methionine + Oxidized thioredoxin + H2O | cytoplasm | 1.8.4.14 | G_MCH4583667__46__1 or G_MCH4580452__46__1 or G_MCH4583974__46__1 or (G_MCH4583667__46__1 and G_MCH4580452__46__1) or G_MCH4581127__46__1 | -
METNA: L-amino acid N-acyltransferase | Acetyl-CoA + L-Methionine ⇌ H+ + N-Acetylmethionine + CoA | cytoplasm | - | G_MCH4583104__46__1 | -
METOX1s: Methionine oxidation (spontaneous) | L-Methionine + Hydrogen peroxide → H2O + L-Methionine Sulfoxide | cytoplasm | - | G_MCH4581094__46__1 | -
METSOXR1: L-methionine-S-oxide reductase | Reduced thioredoxin + L-Methionine Sulfoxide → L-Methionine + Oxidized thioredoxin + H2O | cytoplasm | 1.8.4.14, 1.8.4.13 | G_MCH4583667__46__1 or G_MCH4580452__46__1 or G_MCH4583974__46__1 or (G_MCH4583667__46__1 and G_MCH4580452__46__1) or G_MCH4581127__46__1 | -
AHCYSNS: S-adenosylhomocysteine nucleosidase | S-Adenosyl-L-homocysteine + H2O → S-Ribosyl-L-homocysteine + Adenine | cytoplasm | 3.2.2.9 | - | -
RHCCE: S-ribosylhomocysteine cleavage enzyme | S-Ribosyl-L-homocysteine → 4,5-dihydroxy-2,3-pentanedione + L-Homocysteine | cytoplasm | 4.4.1.21 | - | -
AI2K: Autoinducer-2 kinase | 4,5-dihydroxy-2,3-pentanedione + ATP → H+ + ADP + (4S)-4-hydroxy-5-phosphonooxypentane-2,3-dione | cytoplasm | - | G_MCH4581397__46__1 | -
PAI2I: Phospho-AI-2 isomerase | (4S)-4-hydroxy-5-phosphonooxypentane-2,3-dione → 3-hydroxy-5-phosphonooxypentane-2,4-dione | cytoplasm | - | - | -
PAI2T: 3-hydroxy-2,4-pentadione 5-phosphate thiolase | 3-hydroxy-5-phosphonooxypentane-2,4-dione + CoA → Dihydroxyacetone phosphate + Acetyl-CoA | cytoplasm | - | - | -
DHPTDCs2: 4,5-dihydroxy-2,3-pentanedione cyclization (spontaneous) | 4,5-dihydroxy-2,3-pentanedione → (2R,4S)-2-methyl-2,4-dihydroxydihydrofuran-3-one | cytoplasm | - | none (spontaneous) | -
MTHTHFSs: (2R,4S)-2-methyl-2,3,3,4-tetrahydroxytetrahydrofuran synthesis (spontaneous) | (2R,4S)-2-methyl-2,4-dihydroxydihydrofuran-3-one + H2O → (2R,4S)-2-methyl-2,3,3,4-tetrahydroxytetrahydrofuran | cytoplasm | - | none (spontaneous) | -

Genes: G_MCH4579268__46__1, G_MCH4579923__46__1, G_MCH4581578__46__1, G_MCH4579704__46__1, G_MCH4580703__46__1, G_MCH4580803__46__1, G_MCH4582556__46__1, G_MCH4579402__46__1, G_MCH4583667__46__1, G_MCH4580452__46__1, G_MCH4583974__46__1, G_MCH4581127__46__1, G_MCH4581134__46__1, G_MCH4580708__46__1, G_MCH4581397__46__1, G_MCH4583104__46__1, G_MCH4578688__46__1, G_MCH4581094__46__1